Cardiolipin Biosynthesis CL(i-12:0/a-13:0/i-18:0/18:2(9Z,11Z))[rac] (SMP0589310)

Organism: Rattus norvegicus
Category: Metabolite Pathway / Metabolic
Propagated by homology from SMP0357180

Summary:
Cardiolipin (CL) is an important component of the inner mitochondrial membrane where it constitutes about 20% of the total lipid composition. It is essential for the optimal function of numerous enzymes that are involved in mitochondrial energy metabolism (Wikipedia). Cardiolipin biosynthesis occurs mainly in the mitochondria, but there also exists an alternative synthesis route for CDP-diacylglycerol that takes place in the endoplasmic reticulum. This second route may supplement this pathway. All membrane-localized enzymes are coloured dark green in the image. First, dihydroxyacetone phosphate (or glycerone phosphate) from glycolysis is used by the cytosolic enzyme glycerol-3-phosphate dehydrogenase [NAD(+)] to synthesize sn-glycerol 3-phosphate. Second, the mitochondrial outer membrane enzyme glycerol-3-phosphate acyltransferase esterifies an acyl-group to the sn-1 position of sn-glycerol 3-phosphate to form 1-acyl-sn-glycerol 3-phosphate (lysophosphatidic acid or LPA). Third, the enzyme 1-acyl-sn-glycerol-3-phosphate acyltransferase converts LPA into phosphatidic acid (PA or 1,2-diacyl-sn-glycerol 3-phosphate) by esterifying an acyl-group to the sn-2 position of the glycerol backbone. PA is then transferred to the inner mitochondrial membrane to continue cardiolipin synthesis. Fourth, magnesium-dependent phosphatidate cytidylyltransferase catalyzes the conversion of PA into CDP-diacylglycerol. Fifth, CDP-diacylglycerol--glycerol-3-phosphate 3-phosphatidyltransferase synthesizes phosphatidylglycerophosphate (PGP). Sixth, phosphatidylglycerophosphatase and protein-tyrosine phosphatase dephosphorylates PGP to form phosphatidylglycerol (PG). Last, cardiolipin synthase catalyzes the synthesis of cardiolipin by transferring a phosphatidyl group from a second CDP-diacylglycerol to PG. It requires a divalent metal cation cofactor.

References:
PMID 15057822, PMID 22673903, PMID 15489334, PMID 15632090